SRR9222355.asm1 (Gibbons-Lab/2021_microbiome_course_data): Nucleotide Salvage Pathway
Organism: an organism or community that the file does not name
121 reactions and 60 genes.
The model file names no subsystems; reactions are grouped by the subsystem or pathway that their identifiers have in BiGG, VMH, KEGG or MetaCyc, so a group may be only a fragment of its pathway.

- 2',3'-Cyclic UMP + H2O -> 3 UMP + H+ in the periplasm. 2',3'-cyclic-nucleotide phosphodiesterase (UMP) (periplasm) (EC 3.1.4.16), encoded by k79_22_92. Rhea 27878, 27879; KEGG R03538; MetaNetX MNXR94723.
- 3 UMP + H2O -> Phosphate + Uridine in the periplasm. 3'-nucleotidase (UMP) (periplasm) (EC 3.1.3.6), encoded by k79_22_92 or k79_40_72. Rhea 27890, 27891; KEGG R01877; MetaNetX MNXR94932.
- 2',3'-Cyclic CMP + H2O -> 3 CMP + H+ in the periplasm. 2',3'-cyclic-nucleotide phosphodiesterase (CMP) (periplasm) (EC 3.1.4.16), encoded by k79_22_92. Rhea 27882, 27883; KEGG R03929; MetaNetX MNXR94724.
- 3 CMP + H2O -> Cytidine + Phosphate in the periplasm. 3'-nucleotidase (CMP) (periplasm) (EC 3.1.3.6), encoded by k79_22_92 or k79_40_72 or k79_99_48. Rhea 27894, 27895; KEGG R02370; MetaNetX MNXR94934.
- 2',3'-Cyclic AMP + H2O -> 3 AMP + H+ in the periplasm. 2',3'-cyclic-nucleotide phosphodiesterase (AMP) (periplasm) (EC 3.1.4.16), encoded by k79_22_92. Rhea 27886, 27887; KEGG R03537; MetaNetX MNXR94722.
- 3 AMP + H2O -> Adenosine + Phosphate in the periplasm. 3'-nucleotidase (AMP) (periplasm) (EC 3.1.3.6), encoded by k79_22_92 or k79_40_72 or k79_99_48. Rhea 27898, 27899; KEGG R01562; MetaNetX MNXR94935.
- 2',3'-Cyclic GMP + H2O -> Guanosine 3 phosphate + H+ in the periplasm. 2',3'-cyclic-nucleotide phosphodiesterase (GMP) (periplasm) (EC 3.1.4.16), encoded by k79_22_92. Rhea 27858, 27859; KEGG R05135; MetaNetX MNXR94725.
- Guanosine 3 phosphate + H2O -> Guanosine + Phosphate in the periplasm. 3'-nucleotidase (GMP) (periplasm) (EC 3.1.3.6), encoded by k79_22_92 or k79_40_72. Rhea 27862, 27863; KEGG R02148; MetaNetX MNXR94936.
- AMP + ATP <-> 2 ADP in the cytosol. Adenylate kinase (EC 2.7.4.3), encoded by k79_23_56. Rhea 12973, 12974; KEGG R00127; MetaNetX MNXR95450.
- AMP + GTP <-> ADP + GDP in the cytosol. Adentylate kinase (GTP) (EC 2.7.4.10, 2.7.4.4), encoded by k79_23_56 or k79_66_10. Rhea 29863, 29864; MetaNetX MNXR95452.
- ATP -> CAMP + Diphosphate in the cytosol. Adenylate cyclase (EC 4.6.1.1), encoded by k79_108_67. Rhea 15389, 15390; KEGG R00089; MetaNetX MNXR95444.
- CAMP + H2O -> AMP + H+ in the cytosol. 3',5'-cyclic-nucleotide phosphodiesterase (EC 3.1.4.17, 3.1.4.53), encoded by k79_53_61 or k79_91_25. Rhea 25277, 25278; KEGG R00191; MetaNetX MNXR95886.
- ADPribose + H2O -> AMP + 2 H+ + Alpha-D-Ribose 5-phosphate in the cytosol. ADPribose diphosphatase (EC 3.6.1.13), encoded by k79_22_55 or k79_23_81 or k79_50_75. MetaNetX MNXR95480.
- 2 ATP + H+ -> P1,P4-Bis(5'-adenosyl) tetraphosphate + Diphosphate in the cytosol. Ap4A synthetase (EC 2.7.7), encoded by k79_24_22. Rhea 34935, 34936; MetaNetX MNXR95858.
- P1,P4-Bis(5'-adenosyl) tetraphosphate + H2O -> 2 ADP + 2 H+ in the cytosol. Ap4A hydrolase (EC 3.6.1.41), no gene assigned. Rhea 24252, 24253; KEGG R00125; MetaNetX MNXR95856.
- ATP + H2O + H+ -> ITP + Ammonium in the cytosol. ATP amine hydrolysis (spontaneous) (EC 3.5.4.17, 3.5.4.18), spontaneous (no gene). Rhea 13037, 13038; KEGG R00088; MetaNetX MNXR96130.
- AMP + ITP <-> ADP + IDP in the cytosol. Adentylate kinase (ITP), encoded by k79_23_56. Rhea 29867, 29868; MetaNetX MNXR95453.
- H2O + ITP -> H+ + IDP + Phosphate in the cytosol. Nucleoside-triphosphatase (ITP) (EC 3.6.1.5), encoded by k79_40_5. Rhea 28330, 28331; KEGG R00719; MetaNetX MNXR100892.
- H2O + ITP -> H+ + IMP + Diphosphate in the cytosol. Nucleoside triphosphate pyrophosphorylase (itp) (EC 3.6.1.-, 3.6.1.8, 3.6.1.9), encoded by k79_85_12. Rhea 29399, 29400; KEGG R00720; MetaNetX MNXR102056.
- H2O + IMP -> Inosine + Phosphate in the cytosol. 5'-nucleotidase (IMP) (EC 3.1.3.5, 3.1.3.99), encoded by k79_66_118 or k79_7_10 or k79_99_48. Rhea 27718, 27719; KEGG R01126; MetaNetX MNXR102030.
- Inosine + Phosphate <-> Hypoxanthine + Alpha-D-Ribose 1-phosphate in the cytosol. Purine-nucleoside phosphorylase (Inosine) (EC 2.4.2.1, 2.4.2.15), encoded by k79_66_61. Rhea 27646, 27647; KEGG R01863; MetaNetX MNXR103347.
- Hypoxanthine + 5-Phospho-alpha-D-ribose 1-diphosphate -> IMP + Diphosphate in the cytosol. Hypoxanthine phosphoribosyltransferase (Hypoxanthine) (EC 2.4.2.8), encoded by k79_23_97 or k79_46_2. Rhea 17973, 17974; KEGG R01132; MetaNetX MNXR100752.
- Deoxyinosine + Phosphate <-> 2-Deoxy-D-ribose 1-phosphate + Hypoxanthine in the cytosol. Purine-nucleoside phosphorylase (Deoxyinosine) (EC 2.4.2.1, 2.4.2.4), encoded by k79_66_61. Rhea 27750, 27751; KEGG R02748; MetaNetX MNXR103348.
- Deoxyuridine + Phosphate <-> 2-Deoxy-D-ribose 1-phosphate + Uracil in the cytosol. Deoxyuridine phosphorylase (EC 2.4.2.1, 2.4.2.2, 2.4.2.3, 2.4.2.4), encoded by k79_66_48 or k79_66_61. Rhea 22824, 22825; KEGG R02484; MetaNetX MNXR97818.
- Deoxyadenosine + Phosphate <-> 2-Deoxy-D-ribose 1-phosphate + Adenine in the cytosol. Purine-nucleoside phosphorylase (Deoxyadenosine) (EC 2.4.2.1), encoded by k79_66_61. Rhea 27742, 27743; KEGG R02557; MetaNetX MNXR103344.
- Deoxyguanosine + Phosphate <-> 2-Deoxy-D-ribose 1-phosphate + Guanine in the cytosol. Purine-nucleoside phosphorylase (Deoxyguanosine) (EC 2.4.2.1, 2.4.2.4), encoded by k79_66_61. Rhea 27738, 27739; KEGG R01969; MetaNetX MNXR103346.
- Phosphate + Thymidine <-> 2-Deoxy-D-ribose 1-phosphate + Thymine in the cytosol. Thymidine phosphorylase (EC 2.4.2.2, 2.4.2.4), encoded by k79_66_48. Rhea 16037, 16038; KEGG R01570; MetaNetX MNXR104887.
- Guanine + H2O + H+ -> Ammonium + Xanthine in the cytosol. Guanine deaminase (EC 3.5.4.3), encoded by k79_33_8 or k79_50_7 or k79_6_27. Rhea 14665, 14666; KEGG R01676; MetaNetX MNXR100464.
- Phosphate + Xanthosine <-> Alpha-D-Ribose 1-phosphate + Xanthine in the cytosol. Purine-nucleoside phosphorylase (Xanthosine) (EC 2.4.2.-, 2.4.2.1), encoded by k79_66_61. Rhea 27638, 27639; KEGG R02297; MetaNetX MNXR103349.
- Adenosine + Phosphate <-> Adenine + Alpha-D-Ribose 1-phosphate in the cytosol. Purine-nucleoside phosphorylase (Adenosine) (EC 2.4.2.1), encoded by k79_66_61. Rhea 27642, 27643; KEGG R01561; MetaNetX MNXR103343.
- Adenine + H2O + H+ -> Hypoxanthine + Ammonium in the cytosol. Adenine deaminase (EC 3.5.4.2), encoded by k79_41_34 or k79_6_26. Rhea 23688, 23689; KEGG R01244; MetaNetX MNXR95443.
- Adenine + 5-Phospho-alpha-D-ribose 1-diphosphate -> AMP + Diphosphate in the cytosol. Adenine phosphoribosyltransferase (EC 2.4.2.7, 2.4.2.8), encoded by k79_120_6 or k79_46_2 or k79_53_37 or k79_66_92. Rhea 16609, 16610; KEGG R00190; MetaNetX MNXR95482.
- Guanosine + Phosphate <-> Guanine + Alpha-D-Ribose 1-phosphate in the cytosol. Purine-nucleoside phosphorylase (Guanosine) (EC 2.4.2.1, 2.4.2.15), encoded by k79_66_61. Rhea 13233, 13234; KEGG R02147; MetaNetX MNXR103345.
- Guanine + 5-Phospho-alpha-D-ribose 1-diphosphate -> GMP + Diphosphate in the cytosol. Guanine phosphoribosyltransferase (EC 2.4.2.22, 2.4.2.7, 2.4.2.8), encoded by k79_23_97 or k79_46_2 or k79_53_37 or k79_66_92. Rhea 25424, 25425; KEGG R01229; MetaNetX MNXR100409.
- ATP + GMP <-> ADP + GDP in the cytosol. Guanylate kinase (GMP:ATP) (EC 2.7.4.8), encoded by k79_66_10. Rhea 20780, 20781; KEGG R00332; MetaNetX MNXR100144.
- GMP + H2O -> Guanosine + Phosphate in the cytosol. 5'-nucleotidase (GMP) (EC 3.1.3.5), encoded by k79_22_92 or k79_7_10 or k79_99_48. Rhea 27714, 27715; KEGG R01227; MetaNetX MNXR100381.
- Phosphate + Uridine <-> Alpha-D-Ribose 1-phosphate + Uracil in the cytosol. Pyrimidine-nucleoside phosphorylase (uracil) (EC 2.4.2.2, 2.4.2.3), encoded by k79_66_48. Rhea 24388, 24389; KEGG R01876; MetaNetX MNXR103377.
- 5-Phospho-alpha-D-ribose 1-diphosphate + Uracil -> Diphosphate + UMP in the cytosol. Uracil phosphoribosyltransferase (EC 2.4.2.9), encoded by k79_123_6 or k79_23_97. Rhea 13017, 13018; KEGG R00966; MetaNetX MNXR105142.
- H2O + UMP -> Phosphate + Uridine in the cytosol. 5'-nucleotidase (UMP) (EC 3.1.3.5), encoded by k79_22_92 or k79_7_10 or k79_99_48. Rhea 29359, 29360; KEGG R00963; MetaNetX MNXR102032.
- ATP + Uridine -> ADP + H+ + UMP in the cytosol. Uridine kinase  ATPUridine (EC 2.7.1.213, 2.7.1.48), encoded by k79_38_14. Rhea 16825, 16826; KEGG R00964; MetaNetX MNXR105162.
- ATP + UMP <-> ADP + UDP in the cytosol. UMP kinase (EC 2.7.4.14, 2.7.4.22, 2.7.4.4), encoded by k79_2_15 or k79_66_30 or (k79_2_15 and k79_66_30). Rhea 24400, 24401; KEGG R00158; MetaNetX MNXR105118.
- GTP + Uridine -> GDP + H+ + UMP in the cytosol. Uridine kinase (GTP:Uridine) (EC 2.7.1.48), encoded by k79_38_14. Rhea 27650, 27651; KEGG R00968; MetaNetX MNXR105163.
- 5-Phospho-alpha-D-ribose 1-diphosphate + Xanthine -> Diphosphate + Xanthosine 5'-phosphate in the cytosol. Xanthine phosphoribosyltransferase (EC 2.4.2.22, 2.4.2.8), encoded by k79_120_6 or k79_23_97 or k79_46_2. Rhea 10800, 10801; KEGG R02142; MetaNetX MNXR105243.
- H2O + Xanthosine 5'-phosphate -> Phosphate + Xanthosine in the cytosol. 5'-nucleotidase (XMP) (EC 3.1.3.5), encoded by k79_22_92 or k79_7_10 or k79_99_48. Rhea 28530, 28531; KEGG R02719; MetaNetX MNXR102029.
- Cytosine + H2O + H+ -> Ammonium + Uracil in the cytosol. Cytosine deaminase (EC 3.5.4.1), encoded by k79_33_8. Rhea 20605, 20606; KEGG R00974; MetaNetX MNXR96927.
- ATP + CMP <-> ADP + CDP in the cytosol. Cytidylate kinase (CMP) (EC 2.7.4.14, 2.7.4.25), encoded by k79_66_30. Rhea 11600, 11601; KEGG R00512; MetaNetX MNXR97047.
- ATP + CDP <-> ADP + CTP in the cytosol. Nucleoside-diphosphate kinase (ATP:CDP) (EC 2.7.4.6), encoded by k79_23_56 or k79_97_83. Rhea 25237, 25238; KEGG R00570; MetaNetX MNXR101936.
- CTP + H2O -> CDP + H+ + Phosphate in the cytosol. Nucleoside-triphosphatase (CTP) (EC 3.6.1.15, 3.6.1.5), encoded by k79_40_5 or k79_85_13. Rhea 29387, 29388; KEGG R00569; MetaNetX MNXR102045.
- CDP + H+ + Phosphoenolpyruvate -> CTP + Pyruvate in the cytosol. Pyruvate kinase(4) (EC 2.7.1.40), encoded by k79_97_83. KEGG R00572; MetaNetX MNXR103373.
- CTP + H2O -> CMP + H+ + Diphosphate in the cytosol. Nucleoside triphosphate pyrophosphorylase (ctp) (EC 3.6.1.65, 3.6.1.8, 3.6.1.9), encoded by k79_50_75. Rhea 27762, 27763; KEGG R00515; MetaNetX MNXR102053.
- CTP + Reduced thioredoxin -> DCTP + H2O + Oxidized thioredoxin in the cytosol. Ribonucleoside triphosphate reductase  CTP (EC 1.17.4.2), encoded by k79_110_9 or k79_23_166 or k79_6_87 or (k79_6_87 and k79_6_94). KEGG R02022; MetaNetX MNXR104076.
- DCTP + H2O + H+ -> DUTP + Ammonium in the cytosol. DCTP deaminase (EC 3.5.4.13), encoded by k79_33_8. Rhea 22680, 22681; KEGG R02325; MetaNetX MNXR97201.
- DUTP + H2O -> DUMP + H+ + Diphosphate in the cytosol. DUTP diphosphatase (EC 3.6.1.-, 3.6.1.23, 3.6.1.9), encoded by k79_50_75. Rhea 10248, 10249; KEGG R02100; MetaNetX MNXR97822.
- DUMP + H2O -> Deoxyuridine + Phosphate in the cytosol. 5'-nucleotidase (dUMP) (EC 3.1.3.5, 3.1.3.89), encoded by k79_22_92 or k79_99_48. Rhea 29355, 29356; KEGG R02102; MetaNetX MNXR102028.
- ATP + Deoxyuridine -> ADP + DUMP + H+ in the cytosol. Deoxyuridine kinase (ATP:Deoxyuridine) (EC 2.7.1.145, 2.7.1.21), encoded by k79_53_64. Rhea 28206, 28207; KEGG R02099; MetaNetX MNXR97817.
- DUMP + 5,10-Methylenetetrahydrofolate -> 7,8-Dihydrofolate + DTMP in the cytosol. Thymidylate synthase (EC 2.1.1.45), encoded by k79_66_54. Rhea 12104, 12105; KEGG R02101; MetaNetX MNXR104889.
- ATP + DTMP <-> ADP + DTDP in the cytosol. DTMP kinase (EC 2.7.4.12, 2.7.4.13, 2.7.4.9), encoded by k79_61_10. Rhea 13517, 13518; KEGG R02094; MetaNetX MNXR97804.
- ATP + DTDP <-> ADP + DTTP in the cytosol. Nucleoside-diphosphate kinase (ATP:dTDP) (EC 2.7.4.6), encoded by k79_23_56. Rhea 27682, 27683; KEGG R02093; MetaNetX MNXR101937.
- DTTP + H2O -> DTMP + H+ + Diphosphate in the cytosol. Nucleoside triphosphate pyrophosphorylase (dttp) (EC 3.6.1.19, 3.6.1.9), encoded by k79_120_59 or k79_50_75. Rhea 28534, 28535; KEGG R11323; MetaNetX MNXR97809.
- DTMP + H2O -> Phosphate + Thymidine in the cytosol. 5'-nucleotidase (dTMP) (EC 3.1.3.35, 3.1.3.5, 3.1.3.89), encoded by k79_22_92 or k79_99_48. Rhea 11080, 11081; KEGG R01569; MetaNetX MNXR102035.
- ATP + Thymidine -> ADP + DTMP + H+ in the cytosol. Thymidine kinase (ATP:thymidine) (EC 2.7.1.145, 2.7.1.21), encoded by k79_53_64. Rhea 19129, 19130; KEGG R01567; MetaNetX MNXR104885.
- ATP + DUMP <-> ADP + DUDP in the cytosol. Uridylate kinase (dUMP) (EC 2.7.4.13, 2.7.4.4, 2.7.4.9), encoded by k79_2_15 or k79_61_10 or k79_66_30. Rhea 30655, 30656; KEGG R02098; MetaNetX MNXR105160.
- ATP + DUDP <-> ADP + DUTP in the cytosol. Nucleoside-diphosphate kinase (ATP:dUDP) (EC 2.7.4.6), encoded by k79_23_56. Rhea 28582, 28583; KEGG R02331; MetaNetX MNXR101938.
- ATP + DCDP <-> ADP + DCTP in the cytosol. Nucleoside-diphosphate kinase (ATP:dCDP) (EC 2.7.4.6), encoded by k79_23_56. Rhea 27678, 27679; KEGG R02326; MetaNetX MNXR101939.
- DCTP + H2O -> DCMP + H+ + Diphosphate in the cytosol. Nucleoside triphosphate pyrophosphorylase (dctp) (EC 3.6.1.12, 3.6.1.65, 3.6.1.9), encoded by k79_50_75. Rhea 22636, 22637; KEGG R01668; MetaNetX MNXR97203.
- ATP + DCMP <-> ADP + DCDP in the cytosol. Cytidylate kinase (dCMP) (EC 2.7.4.13, 2.7.4.14, 2.7.4.25), encoded by k79_66_30. Rhea 25094, 25095; KEGG R01665; MetaNetX MNXR97053.
- DCMP + H2O -> Deoxycytidine + Phosphate in the cytosol. 5'-nucleotidase (dCMP) (EC 3.1.3.5, 3.1.3.89), encoded by k79_22_92 or k79_99_48. Rhea 29363, 29364; KEGG R01664; MetaNetX MNXR102033.
- Deoxycytidine + H2O + H+ -> Deoxyuridine + Ammonium in the cytosol. Deoxycytidine deaminase (EC 3.5.4.5), encoded by k79_33_8 or k79_85_55. Rhea 13433, 13434; KEGG R02485; MetaNetX MNXR97207.
- CTP + Flavodoxin (reduced) - obsolete -> DCTP + Flavodoxin (oxidized) - obsolete + H2O in the cytosol. Ribonucleoside-triphosphate reductase (CTP) (flavodoxin), encoded by k79_6_87 or (k79_6_87 and k79_6_94). MetaNetX MNXR104077.
- CDP + Reduced thioredoxin -> DCDP + H2O + Oxidized thioredoxin in the cytosol. Ribonucleoside-diphosphate reductase (CDP) (EC 1.17.4.1), encoded by k79_110_9 or k79_23_166 or k79_2_11 or (k79_110_9 and k79_2_11) or (k79_23_166 and k79_2_11) or (k79_2_11 and k79_2_12). KEGG R02024; MetaNetX MNXR104064.
- CDP + Glutaredoxin (reduced) -> DCDP + Glutaredoxin (oxidized) + H2O in the cytosol. Ribonucleoside-diphosphate reductase (CDP) (glutaredoxin), encoded by k79_2_11 or (k79_2_11 and k79_2_12). MetaNetX MNXR104065.
- ATP + DAMP <-> ADP + DADP in the cytosol. Deoxyadenylate kinase (EC 2.7.4.11, 2.7.4.13, 2.7.4.3), encoded by k79_23_56. Rhea 23100, 23101; KEGG R01547; MetaNetX MNXR96117.
- ATP + DADP <-> ADP + DATP in the cytosol. Nucleoside-diphosphate kinase (ATP:dADP) (EC 2.7.4.6), encoded by k79_23_56. Rhea 27674, 27675; KEGG R01137; MetaNetX MNXR101940.
- DATP + H2O + H+ -> DITP(4-) + Ammonium in the cytosol. DATP amine hydrolysis (spontaneous), spontaneous (no gene). MetaNetX MNXR97174.
- DITP(4-) + H2O -> DIMP C10H12N4O7P + H+ + Diphosphate in the cytosol. Nucleoside triphosphate pyrophosphorylase (ditp) (EC 3.6.1.-, 3.6.1.66), encoded by k79_85_12. Rhea 28342, 28343; KEGG R03531; MetaNetX MNXR102050.
- DIMP C10H12N4O7P + H2O -> Deoxyinosine + Phosphate in the cytosol. 5'-nucleotidase (dIMP), encoded by k79_99_48. Rhea 29383, 29384; MetaNetX MNXR102031.
- 2 GTP -> Cyclic diguanosine monophosphate + 2 Diphosphate in the cytosol. Diguanylate cyclase, encoded by k79_120_10 or k79_24_32 or k79_24_37 or k79_53_61 or k79_75_21 or k79_78_119 or k79_85_122. MetaNetX MNXR97353.
- GTP + 2 H2O -> GMP + 2 H+ + 2 Phosphate in the cytosol. GTP diphosphohydrolase (EC 3.6.1.5), encoded by k79_66_91. MetaNetX MNXR100458.
- GTP + H2O + H+ -> Ammonium + XTP in the cytosol. GTP amine hydrolysis (spontaneous), spontaneous (no gene). MetaNetX MNXR100459.
- H2O + XTP -> H+ + Diphosphate + Xanthosine 5'-phosphate in the cytosol. Nucleoside triphosphate pyrophosphorylase (xtp) (EC 3.6.1.-, 3.6.1.66), encoded by k79_85_12. Rhea 28610, 28611; KEGG R02720; MetaNetX MNXR102051.
- GTP -> 3',5'-Cyclic GMP + Diphosphate in the cytosol. Guanylate cyclase (EC 4.6.1.1, 4.6.1.2), encoded by k79_53_61 or k79_75_21 or k79_78_119 or k79_85_122. Rhea 13665, 13666; KEGG R00434; MetaNetX MNXR100463.
- 3',5'-Cyclic GMP + H2O -> GMP + H+ in the cytosol. 3',5'-cyclic-nucleotide phosphodiesterase (EC 3.1.4.17, 3.1.4.35), encoded by k79_120_67 or k79_24_9 or k79_53_61 or k79_91_25. Rhea 16957, 16958; KEGG R01234; MetaNetX MNXR100078.
- 5-Phosphoguanylyl(3->5)guanosine + H2O -> 2 GMP + H+ in the cytosol. Linear diguanylate phosphodiesterase, encoded by k79_53_61. MetaNetX MNXR101036.
- ATP + GDP <-> ADP + GTP in the cytosol. Nucleoside-diphosphate kinase (ATP:GDP) (EC 2.7.4.6), encoded by k79_23_56 or k79_97_83. Rhea 27686, 27687; KEGG R00330; MetaNetX MNXR96119.
- ATP + UDP <-> ADP + UTP in the cytosol. Nucleoside-diphosphate kinase (ATP:UDP) (EC 2.7.4.6), encoded by k79_23_56. Rhea 25098, 25099; KEGG R00156; MetaNetX MNXR101935.
- H2O + UTP -> H+ + Diphosphate + UMP in the cytosol. Nucleoside triphosphate pyrophosphorylase (utp) (EC 3.6.1.8, 3.6.1.9), encoded by k79_120_59. Rhea 29395, 29396; KEGG R00662; MetaNetX MNXR102055.
- Reduced thioredoxin + UTP -> DUTP + H2O + Oxidized thioredoxin in the cytosol. Ribonucleoside triphosphate reductase  UTP (EC 1.17.4.2), encoded by k79_110_9 or k79_23_166 or k79_6_87 or (k79_6_87 and k79_6_94). KEGG R02023; MetaNetX MNXR104079.
- Flavodoxin (reduced) - obsolete + UTP -> DUTP + Flavodoxin (oxidized) - obsolete + H2O in the cytosol. Ribonucleoside-triphosphate reductase (UTP) (flavodoxin), encoded by k79_6_87 or (k79_6_87 and k79_6_94). MetaNetX MNXR104080.
- ATP + H+ + Nicotinate D-ribonucleotide <-> Deamino-NAD+ + Diphosphate in the cytosol. Nicotinate-nucleotide adenylyltransferase (EC 2.7.7.1, 2.7.7.18), encoded by k79_38_11. Rhea 22860, 22861; KEGG R03005; MetaNetX MNXR101978.
- DUMP + H2O -> Deoxyuridine + Phosphate in the periplasm. 5'-nucleotidase (dUMP) (EC 3.1.3.5, 3.1.3.89), encoded by k79_22_92. Rhea 29355, 29356; KEGG R02102; MetaNetX MNXR102028.
- H2O + UMP -> Phosphate + Uridine in the periplasm. 5'-nucleotidase (UMP) (EC 3.1.3.5), encoded by k79_22_92 or k79_40_72. Rhea 29359, 29360; KEGG R00963; MetaNetX MNXR102032.
- DCMP + H2O -> Deoxycytidine + Phosphate in the periplasm. 5'-nucleotidase (dCMP) (EC 3.1.3.5, 3.1.3.89), encoded by k79_22_92. Rhea 29363, 29364; KEGG R01664; MetaNetX MNXR102033.
- CMP + H2O -> Cytidine + Phosphate in the cytosol. 5'-nucleotidase (CMP) (EC 3.1.3.5, 3.1.3.91), encoded by k79_22_92 or k79_7_10 or k79_99_48. Rhea 29367, 29368; KEGG R00511; MetaNetX MNXR102034.
- Cytidine + H2O + H+ -> Ammonium + Uridine in the cytosol. Cytidine deaminase (EC 3.5.4.5), encoded by k79_85_55. Rhea 16069, 16070; KEGG R01878; MetaNetX MNXR97039.
- ATP + Cytidine -> ADP + CMP + H+ in the cytosol. ATP:cytidine 5'-phosphotransferase (EC 2.7.1.213, 2.7.1.48), encoded by k79_38_14. Rhea 24674, 24675; KEGG R00513; MetaNetX MNXR97041.
- Cytidine + GTP -> CMP + GDP + H+ in the cytosol. Cytidine kinase (GTP) (EC 2.7.1.213, 2.7.1.48), encoded by k79_38_14. Rhea 28162, 28163; KEGG R00517; MetaNetX MNXR97042.
- DTMP + H2O -> Phosphate + Thymidine in the periplasm. 5'-nucleotidase (dTMP) (EC 3.1.3.35, 3.1.3.5, 3.1.3.89), encoded by k79_22_92. Rhea 11080, 11081; KEGG R01569; MetaNetX MNXR102035.
- DAMP + H2O -> Deoxyadenosine + Phosphate in the cytosol. 5'-nucleotidase (dAMP) (EC 3.1.3.5, 3.1.3.89), encoded by k79_22_92 or k79_7_10 or k79_99_48. Rhea 29371, 29372; KEGG R02088; MetaNetX MNXR102036.
- Deoxyadenosine + H2O + H+ -> Deoxyinosine + Ammonium in the cytosol. Deoxyadenosine deaminase (EC 3.5.4.4), encoded by k79_33_8. Rhea 28190, 28191; KEGG R02556; MetaNetX MNXR97076.
- DAMP + H2O -> Deoxyadenosine + Phosphate in the periplasm. 5'-nucleotidase (dAMP) (EC 3.1.3.5, 3.1.3.89), encoded by k79_22_92. Rhea 29371, 29372; KEGG R02088; MetaNetX MNXR102036.
- AMP + H2O -> Adenosine + Phosphate in the cytosol. 5'-nucleotidase (AMP) (EC 3.1.3.5), encoded by k79_22_92 or k79_66_118 or k79_7_10 or k79_99_48. Rhea 29375, 29376; KEGG R00183; MetaNetX MNXR102037.
- Adenosine + H2O + H+ -> Inosine + Ammonium in the cytosol. Adenosine deaminase (EC 3.5.4.4), encoded by k79_33_8 or k79_6_27. Rhea 24408, 24409; KEGG R01560; MetaNetX MNXR95432.
- Adenosine + ATP -> ADP + AMP + H+ in the cytosol. Adenosine kinase (EC 2.7.1.20, 2.7.1.74), encoded by k79_23_56 or k79_33_5. Rhea 20824, 20825; KEGG R00185; MetaNetX MNXR95456.
- GTP + H2O -> GDP + H+ + Phosphate in the cytosol. Nucleoside-triphosphatase (GTP) (EC 3.6.1.15, 3.6.1.5, 3.6.5.1, 3.6.5.2, 3.6.5.3, 3.6.5.4, 3.6.5.5, 3.6.5.6), encoded by k79_23_32 or k79_24_5 or k79_40_5 or k79_85_20 or (k79_23_32 and k79_23_33 and k79_85_12). Rhea 19669, 19670; KEGG R00335; MetaNetX MNXR102043.
- GTP + H2O -> GMP + H+ + Diphosphate in the cytosol. Nucleoside triphosphate pyrophosphorylase (gtp) (EC 3.6.1.-, 3.6.1.8, 3.6.1.9), encoded by k79_2_11 or k79_50_75. Rhea 29391, 29392; KEGG R00426; MetaNetX MNXR102052.
- H+ + Phosphoenolpyruvate + UDP -> Pyruvate + UTP in the cytosol. Pyruvate kinase(2) (EC 2.7.1.40), encoded by k79_97_83. KEGG R00659; MetaNetX MNXR103372.
- GDP + H+ + Phosphoenolpyruvate -> GTP + Pyruvate in the cytosol. Pyruvate kinase(3) (EC 2.7.1.40), encoded by k79_97_83. Rhea 30295, 30296; KEGG R00430; MetaNetX MNXR100460.
- ADP + Reduced thioredoxin -> DADP + H2O + Oxidized thioredoxin in the cytosol. Ribonucleoside-diphosphate reductase (ADP) (EC 1.17.4.1), encoded by k79_110_9 or k79_23_166 or k79_2_11 or (k79_110_9 and k79_2_11) or (k79_23_166 and k79_2_11) or (k79_2_11 and k79_2_12). KEGG R02017; MetaNetX MNXR104060.
- ADP + Glutaredoxin (reduced) -> DADP + Glutaredoxin (oxidized) + H2O in the cytosol. Ribonucleoside-diphosphate reductase (ADP) (glutaredoxin), encoded by k79_2_11 or (k79_2_11 and k79_2_12). MetaNetX MNXR104061.
- GDP + Reduced thioredoxin -> DGDP + H2O + Oxidized thioredoxin in the cytosol. Ribonucleoside-diphosphate reductase (GDP) (EC 1.17.4.1), encoded by k79_110_9 or k79_23_166 or k79_2_11 or (k79_110_9 and k79_2_11) or (k79_23_166 and k79_2_11) or (k79_2_11 and k79_2_12). KEGG R02019; MetaNetX MNXR104062.
- ATP + DGMP <-> ADP + DGDP in the cytosol. Deoxyguanylate kinase (dGMP:ATP) (EC 2.7.4.12, 2.7.4.13, 2.7.4.8), encoded by k79_66_10. Rhea 12697, 12698; KEGG R02090; MetaNetX MNXR97320.
- ATP + DGDP <-> ADP + DGTP in the cytosol. Nucleoside-diphosphate kinase (ATP:dGDP) (EC 2.7.4.6), encoded by k79_23_56. Rhea 27690, 27691; KEGG R01857; MetaNetX MNXR96118.
- DGTP + H2O -> DGMP + H+ + Diphosphate in the cytosol. Nucleoside triphosphate pyrophosphorylase (dgtp) (EC 3.6.1.-, 3.6.1.19, 3.6.1.9), encoded by k79_50_75. Rhea 28362, 28363; KEGG R01855; MetaNetX MNXR102049.
- DGMP + H2O -> Deoxyguanosine + Phosphate in the cytosol. 5'-nucleotidase (dGMP) (EC 3.1.3.5, 3.1.3.89), encoded by k79_22_92 or k79_7_10 or k79_99_48. Rhea 29379, 29380; KEGG R01968; MetaNetX MNXR102038.
- GDP + Glutaredoxin (reduced) -> DGDP + Glutaredoxin (oxidized) + H2O in the cytosol. Ribonucleoside-diphosphate reductase (GDP) (glutaredoxin), encoded by k79_2_11 or (k79_2_11 and k79_2_12). MetaNetX MNXR104063.
- Reduced thioredoxin + UDP -> DUDP + H2O + Oxidized thioredoxin in the cytosol. Ribonucleoside-diphosphate reductase (UDP) (EC 1.17.4.1), encoded by k79_110_9 or k79_23_166 or k79_2_11 or (k79_110_9 and k79_2_11) or (k79_23_166 and k79_2_11) or (k79_2_11 and k79_2_12). KEGG R02018; MetaNetX MNXR104066.
- Glutaredoxin (reduced) + UDP -> DUDP + Glutaredoxin (oxidized) + H2O in the cytosol. Ribonucleoside-diphosphate reductase (UDP) (glutaredoxin), encoded by k79_2_11 or (k79_2_11 and k79_2_12). MetaNetX MNXR104067.
- ATP + Reduced thioredoxin -> DATP + H2O + Oxidized thioredoxin in the cytosol. Ribonucleoside triphosphate reductase  ATP (EC 1.17.4.2), encoded by k79_110_9 or k79_23_166 or k79_6_87 or (k79_6_87 and k79_6_94). KEGG R02014; MetaNetX MNXR104070.
- ATP + Flavodoxin (reduced) - obsolete -> DATP + Flavodoxin (oxidized) - obsolete + H2O in the cytosol. Ribonucleoside-triphosphate reductase (ATP) (flavodoxin), encoded by k79_6_87 or (k79_6_87 and k79_6_94). MetaNetX MNXR104071.
- GTP + Reduced thioredoxin -> DGTP + H2O + Oxidized thioredoxin in the cytosol. Ribonucleoside triphosphate reductase  GTP (EC 1.17.4.2), encoded by k79_110_9 or k79_23_166 or k79_6_87 or (k79_6_87 and k79_6_94). KEGG R02020; MetaNetX MNXR104073.
- Flavodoxin (reduced) - obsolete + GTP -> DGTP + Flavodoxin (oxidized) - obsolete + H2O in the cytosol. Ribonucleoside-triphosphate reductase (GTP) (flavodoxin), encoded by k79_6_87 or (k79_6_87 and k79_6_94). MetaNetX MNXR104074.

Genes: k79_22_92, k79_40_72, k79_99_48, k79_33_8, k79_6_27, k79_41_34, k79_6_26, k79_23_56, k79_66_10, k79_108_67, k79_33_5, k79_22_55, k79_23_81, k79_50_75, k79_120_6, k79_46_2, k79_53_37, k79_66_92, k79_24_22, k79_85_55, k79_38_14, k79_66_30, k79_120_10, k79_24_32, k79_24_37, k79_53_61, k79_75_21, k79_78_119, k79_85_122, k79_61_10, k79_53_64, k79_66_48, k79_66_61, k79_66_91, k79_50_7, k79_23_97, k79_97_83, k79_38_11, k79_7_10, k79_66_118, k79_40_5, k79_23_32, k79_24_5, k79_85_20, k79_23_33, k79_85_12, k79_85_13, k79_2_11, k79_120_59, k79_91_25, k79_120_67, k79_24_9, k79_110_9, k79_23_166, k79_2_12, k79_6_87, k79_6_94, k79_66_54, k79_2_15, k79_123_6